# Fatty acid biosynthesis - Methylosinus sp. 3S-1
KEGG pathway myss00061
Organism: Methylosinus sp. 3S-1 (Prokaryotes > Bacteria > Alphaproteobacteria > Methylosinus)
The steps and any description are KEGG's general ones. This genome's genes are matched to them by orthology.
Only part of this genome's gene assignments is listed here.
Class: Metabolism > Lipid metabolism

Reactions
* Acetyl-[acyl-carrier protein] + Malonyl-[acyl-carrier protein] => Acetoacetyl-[acp]. Acetyl-[acyl-carrier protein] + Malonyl-[acyl-carrier protein] <=> Acetoacetyl-[acp] + CO2 + Acyl-carrier protein (R04355, EC 2.3.1.179, 2.3.1.41). Catalysed by 3-oxoacyl-[acyl-carrier-protein] synthase I: fabB (Ms3S1_18510); 3-oxoacyl-[acyl-carrier-protein] synthase II: fabF (Ms3S1_34900).
* (3R)-3-Hydroxybutanoyl-[acyl-carrier protein] <=> But-2-enoyl-[acyl-carrier protein]. (3R)-3-Hydroxybutanoyl-[acyl-carrier protein] <=> But-2-enoyl-[acyl-carrier protein] + H2O (R04428, EC 4.2.1.59). Catalysed by 3-hydroxyacyl-[acyl-carrier protein] dehydratase / trans-2-decenoyl-[acyl-carrier protein] isomerase: fabA (Ms3S1_18500).
* But-2-enoyl-[acyl-carrier protein] <=> Butyryl-[acp]. Butyryl-[acp] + NAD+ <=> But-2-enoyl-[acyl-carrier protein] + NADH + H+ (R04429, EC 1.3.1.9). Catalysed by enoyl-[acyl-carrier protein] reductase I: fabI_1 (Ms3S1_18520), fabI_2 (Ms3S1_33150).
* But-2-enoyl-[acyl-carrier protein] <=> Butyryl-[acp]. Butyryl-[acp] + NADP+ <=> But-2-enoyl-[acyl-carrier protein] + NADPH + H+ (R04430, EC 1.3.1.10). Catalysed by enoyl-[acyl-carrier protein] reductase I: fabI_1, fabI_2.
* Butyryl-[acp] + Malonyl-[acyl-carrier protein] => 3-Oxohexanoyl-[acp]. Butyryl-[acp] + Malonyl-[acyl-carrier protein] <=> 3-Oxohexanoyl-[acp] + CO2 + Acyl-carrier protein (R04952, EC 2.3.1.179, 2.3.1.41). Catalysed by 3-oxoacyl-[acyl-carrier-protein] synthase I: fabB; 3-oxoacyl-[acyl-carrier-protein] synthase II: fabF.
* (3R)-3-Hydroxyhexanoyl-[acyl-carrier protein] <=> trans-Hex-2-enoyl-[acp]. (3R)-3-Hydroxyhexanoyl-[acyl-carrier protein] <=> trans-Hex-2-enoyl-[acp] + H2O (R04954, EC 4.2.1.59). Catalysed by 3-hydroxyacyl-[acyl-carrier protein] dehydratase / trans-2-decenoyl-[acyl-carrier protein] isomerase: fabA.
* trans-Hex-2-enoyl-[acp] <=> Hexanoyl-[acp]. Hexanoyl-[acp] + NAD+ <=> trans-Hex-2-enoyl-[acp] + NADH + H+ (R04955, EC 1.3.1.9). Catalysed by enoyl-[acyl-carrier protein] reductase I: fabI_1, fabI_2.
* trans-Hex-2-enoyl-[acp] <=> Hexanoyl-[acp]. Hexanoyl-[acp] + NADP+ <=> trans-Hex-2-enoyl-[acp] + NADPH + H+ (R04956, EC 1.3.1.10). Catalysed by enoyl-[acyl-carrier protein] reductase I: fabI_1, fabI_2.
* Hexanoyl-[acp] + Malonyl-[acyl-carrier protein] => 3-Oxooctanoyl-[acp]. Hexanoyl-[acp] + Malonyl-[acyl-carrier protein] <=> 3-Oxooctanoyl-[acp] + CO2 + Acyl-carrier protein (R04957, EC 2.3.1.179, 2.3.1.41). Catalysed by 3-oxoacyl-[acyl-carrier-protein] synthase I: fabB; 3-oxoacyl-[acyl-carrier-protein] synthase II: fabF.
* (3R)-3-Hydroxyoctanoyl-[acyl-carrier protein] <=> trans-Oct-2-enoyl-[acp]. (3R)-3-Hydroxyoctanoyl-[acyl-carrier protein] <=> trans-Oct-2-enoyl-[acp] + H2O (R04537, EC 4.2.1.59). Catalysed by 3-hydroxyacyl-[acyl-carrier protein] dehydratase / trans-2-decenoyl-[acyl-carrier protein] isomerase: fabA.
* trans-Oct-2-enoyl-[acp] <=> Octanoyl-[acp]. Octanoyl-[acp] + NAD+ <=> trans-Oct-2-enoyl-[acp] + NADH + H+ (R04958, EC 1.3.1.9). Catalysed by enoyl-[acyl-carrier protein] reductase I: fabI_1, fabI_2.
* trans-Oct-2-enoyl-[acp] <=> Octanoyl-[acp]. Octanoyl-[acp] + NADP+ <=> trans-Oct-2-enoyl-[acp] + NADPH + H+ (R04959, EC 1.3.1.10). Catalysed by enoyl-[acyl-carrier protein] reductase I: fabI_1, fabI_2.
* Octanoyl-[acp] + Malonyl-[acyl-carrier protein] => 3-Oxodecanoyl-[acp]. Octanoyl-[acp] + Malonyl-[acyl-carrier protein] <=> 3-Oxodecanoyl-[acp] + CO2 + Acyl-carrier protein (R04960, EC 2.3.1.179, 2.3.1.41). Catalysed by 3-oxoacyl-[acyl-carrier-protein] synthase I: fabB; 3-oxoacyl-[acyl-carrier-protein] synthase II: fabF.
* (3R)-3-Hydroxydecanoyl-[acyl-carrier protein] <=> trans-Dec-2-enoyl-[acp]. (3R)-3-Hydroxydecanoyl-[acyl-carrier protein] <=> trans-Dec-2-enoyl-[acp] + H2O (R04535, EC 4.2.1.59). Catalysed by 3-hydroxyacyl-[acyl-carrier protein] dehydratase / trans-2-decenoyl-[acyl-carrier protein] isomerase: fabA.
* trans-Dec-2-enoyl-[acp] <=> Decanoyl-[acp]. Decanoyl-[acp] + NAD+ <=> trans-Dec-2-enoyl-[acp] + NADH + H+ (R04961, EC 1.3.1.9). Catalysed by enoyl-[acyl-carrier protein] reductase I: fabI_1, fabI_2.
* trans-Dec-2-enoyl-[acp] <=> Decanoyl-[acp]. Decanoyl-[acp] + NADP+ <=> trans-Dec-2-enoyl-[acp] + NADPH + H+ (R04962, EC 1.3.1.10). Catalysed by enoyl-[acyl-carrier protein] reductase I: fabI_1, fabI_2.
* Decanoyl-[acp] + Malonyl-[acyl-carrier protein] => 3-Oxododecanoyl-[acp]. Decanoyl-[acp] + Malonyl-[acyl-carrier protein] <=> 3-Oxododecanoyl-[acp] + CO2 + Acyl-carrier protein (R04963, EC 2.3.1.179, 2.3.1.41). Catalysed by 3-oxoacyl-[acyl-carrier-protein] synthase I: fabB; 3-oxoacyl-[acyl-carrier-protein] synthase II: fabF.
* (3R)-3-Hydroxydodecanoyl-[acyl-carrier protein] <=> trans-Dodec-2-enoyl-[acp]. (3R)-3-Hydroxydodecanoyl-[acyl-carrier protein] <=> trans-Dodec-2-enoyl-[acp] + H2O (R04965, EC 4.2.1.59). Catalysed by 3-hydroxyacyl-[acyl-carrier protein] dehydratase / trans-2-decenoyl-[acyl-carrier protein] isomerase: fabA.
* trans-Dodec-2-enoyl-[acp] <=> Dodecanoyl-[acyl-carrier protein]. Dodecanoyl-[acyl-carrier protein] + NAD+ <=> trans-Dodec-2-enoyl-[acp] + NADH + H+ (R04724, EC 1.3.1.9). Catalysed by enoyl-[acyl-carrier protein] reductase I: fabI_1, fabI_2.
* trans-Dodec-2-enoyl-[acp] <=> Dodecanoyl-[acyl-carrier protein]. Dodecanoyl-[acyl-carrier protein] + NADP+ <=> trans-Dodec-2-enoyl-[acp] + NADPH + H+ (R04725, EC 1.3.1.10). Catalysed by enoyl-[acyl-carrier protein] reductase I: fabI_1, fabI_2.
* Dodecanoyl-[acyl-carrier protein] + Malonyl-[acyl-carrier protein] => 3-Oxotetradecanoyl-[acp]. Dodecanoyl-[acyl-carrier protein] + Malonyl-[acyl-carrier protein] <=> 3-Oxotetradecanoyl-[acp] + CO2 + Acyl-carrier protein (R04726, EC 2.3.1.179, 2.3.1.41). Catalysed by 3-oxoacyl-[acyl-carrier-protein] synthase I: fabB; 3-oxoacyl-[acyl-carrier-protein] synthase II: fabF.
* (3R)-3-Hydroxytetradecanoyl-[acyl-carrier protein] <=> trans-Tetradec-2-enoyl-[acp]. (3R)-3-Hydroxytetradecanoyl-[acyl-carrier protein] <=> trans-Tetradec-2-enoyl-[acp] + H2O (R04568, EC 4.2.1.59). Catalysed by 3-hydroxyacyl-[acyl-carrier protein] dehydratase / trans-2-decenoyl-[acyl-carrier protein] isomerase: fabA.
* trans-Tetradec-2-enoyl-[acp] <=> Tetradecanoyl-[acp]. Tetradecanoyl-[acp] + NAD+ <=> trans-Tetradec-2-enoyl-[acp] + NADH + H+ (R04966, EC 1.3.1.9). Catalysed by enoyl-[acyl-carrier protein] reductase I: fabI_1, fabI_2.
* trans-Tetradec-2-enoyl-[acp] <=> Tetradecanoyl-[acp]. Tetradecanoyl-[acp] + NADP+ <=> trans-Tetradec-2-enoyl-[acp] + NADPH + H+ (R04967, EC 1.3.1.10). Catalysed by enoyl-[acyl-carrier protein] reductase I: fabI_1, fabI_2.
* Tetradecanoyl-[acp] + Malonyl-[acyl-carrier protein] => 3-Oxohexadecanoyl-[acp]. Tetradecanoyl-[acp] + Malonyl-[acyl-carrier protein] <=> 3-Oxohexadecanoyl-[acp] + CO2 + Acyl-carrier protein (R04968, EC 2.3.1.179, 2.3.1.41). Catalysed by 3-oxoacyl-[acyl-carrier-protein] synthase I: fabB; 3-oxoacyl-[acyl-carrier-protein] synthase II: fabF.
* (3R)-3-Hydroxypalmitoyl-[acyl-carrier protein] <=> trans-Hexadec-2-enoyl-[acp]. (3R)-3-Hydroxypalmitoyl-[acyl-carrier protein] <=> trans-Hexadec-2-enoyl-[acp] + H2O (R04544, EC 4.2.1.59). Catalysed by 3-hydroxyacyl-[acyl-carrier protein] dehydratase / trans-2-decenoyl-[acyl-carrier protein] isomerase: fabA.
* trans-Hexadec-2-enoyl-[acp] <=> Hexadecanoyl-[acp]. Hexadecanoyl-[acp] + NAD+ <=> trans-Hexadec-2-enoyl-[acp] + NADH + H+ (R04969, EC 1.3.1.9). Catalysed by enoyl-[acyl-carrier protein] reductase I: fabI_1, fabI_2.
* trans-Hexadec-2-enoyl-[acp] <=> Hexadecanoyl-[acp]. Hexadecanoyl-[acp] + NADP+ <=> trans-Hexadec-2-enoyl-[acp] + NADPH + H+ (R04970, EC 1.3.1.10). Catalysed by enoyl-[acyl-carrier protein] reductase I: fabI_1, fabI_2.
* Acetyl-CoA <=> Malonyl-CoA. ATP + Acetyl-CoA + HCO3- <=> ADP + Orthophosphate + Malonyl-CoA (R00742, EC 6.4.1.2). Catalysed by acetyl-CoA carboxylase, biotin carboxylase subunit: accC (Ms3S1_09950); acetyl-CoA carboxylase carboxyl transferase subunit beta: accD (Ms3S1_30340).
* Acyl-[acyl-carrier protein] + Malonyl-[acyl-carrier protein] => 3-Oxoacyl-[acyl-carrier protein]. Acyl-[acyl-carrier protein] + Malonyl-[acyl-carrier protein] <=> 3-Oxoacyl-[acyl-carrier protein] + CO2 + Acyl-carrier protein (R02768, EC 2.3.1.179, 2.3.1.41). Catalysed by 3-oxoacyl-[acyl-carrier-protein] synthase I: fabB; 3-oxoacyl-[acyl-carrier-protein] synthase II: fabF.
* (3R)-3-Hydroxyacyl-[acyl-carrier protein] <=> trans-2,3-Dehydroacyl-[acyl-carrier protein]. (3R)-3-Hydroxyacyl-[acyl-carrier protein] <=> trans-2,3-Dehydroacyl-[acyl-carrier protein] + H2O (R10208, EC 4.2.1.59). Catalysed by 3-hydroxyacyl-[acyl-carrier protein] dehydratase / trans-2-decenoyl-[acyl-carrier protein] isomerase: fabA.
* trans-2,3-Dehydroacyl-[acyl-carrier protein] <=> Acyl-[acyl-carrier protein]. Acyl-[acyl-carrier protein] + NAD+ <=> trans-2,3-Dehydroacyl-[acyl-carrier protein] + NADH + H+ (R01403, EC 1.3.1.9). Catalysed by enoyl-[acyl-carrier protein] reductase I: fabI_1, fabI_2.
* trans-2,3-Dehydroacyl-[acyl-carrier protein] <=> Acyl-[acyl-carrier protein]. Acyl-[acyl-carrier protein] + NADP+ <=> trans-2,3-Dehydroacyl-[acyl-carrier protein] + NADPH + H+ (R01404, EC 1.3.1.10). Catalysed by enoyl-[acyl-carrier protein] reductase I: fabI_1, fabI_2.
* Hexadecanoyl-[acp] + Malonyl-[acyl-carrier protein] => 3-Oxostearoyl-[acp]. Hexadecanoyl-[acp] + Malonyl-[acyl-carrier protein] <=> 3-Oxostearoyl-[acp] + Acyl-carrier protein + CO2 (R07762, EC 2.3.1.179, 2.3.1.41). Catalysed by 3-oxoacyl-[acyl-carrier-protein] synthase I: fabB; 3-oxoacyl-[acyl-carrier-protein] synthase II: fabF.
* (2E)-Octadecenoyl-[acp] <=> Octadecanoyl-[acyl-carrier protein]. (2E)-Octadecenoyl-[acp] + NADH + H+ <=> Octadecanoyl-[acyl-carrier protein] + NAD+ (R07765, EC 1.3.1.9). Catalysed by enoyl-[acyl-carrier protein] reductase I: fabI_1, fabI_2.
* trans-Dec-2-enoyl-[acp] <=> cis-Dec-3-enoyl-[acp] (R07639, EC 5.3.3.14). Catalysed by 3-hydroxyacyl-[acyl-carrier protein] dehydratase / trans-2-decenoyl-[acyl-carrier protein] isomerase: fabA.
